469618.10 (emmamglass/ProbioticsAndWomensHealth): genome-scale metabolic model of Fusobacterium varium ATCC 27725
File 469618.10.sbml in the GitHub repository emmamglass/ProbioticsAndWomensHealth.

The model has 1030 reactions, 1098 metabolites and 996 genes. Metabolites by compartment: cytosol 1050, extracellular 48.
The model file names no subsystems; reactions are grouped by the subsystem or pathway that their identifiers have in BiGG, VMH, KEGG or MetaCyc, so a group may be only a fragment of its pathway.

Subsystems (reactions, genes):
- Reactions with no subsystem: 86, 108
- Purine metabolism: 66, 83
- Pyrimidine metabolism: 63, 48
- Exchange and demand reactions: 49, 0
- Transport: 42, 0
- Porphyrin and chlorophyll metabolism: 39, 50
- Fatty acid biosynthesis: 32, 13
- Glycolysis / Gluconeogenesis: 28, 60
- Amino sugar and nucleotide sugar metabolism: 27, 33
- Glycine, serine and threonine metabolism: 23, 26
- Lipopolysaccharide biosynthesis: 22, 30
- Cysteine and methionine metabolism: 21, 30
- Alanine, aspartate and glutamate metabolism: 20, 26
- Pentose phosphate pathway: 19, 29
- Glycerophospholipid metabolism: 18, 21
- Nicotinate and nicotinamide metabolism: 18, 18
- Arginine and proline metabolism: 18, 22
- Phenylalanine, tyrosine and tryptophan biosynthesis: 16, 24
- Galactose metabolism: 14, 22
- Fructose and mannose metabolism: 14, 34
- One carbon pool by folate: 14, 11
- Starch and sucrose metabolism: 13, 21
- Pantothenate and CoA biosynthesis: 12, 11
- Ubiquinone and other terpenoid-quinone biosynthesis: 12, 9
- Propanoate metabolism: 12, 27
- Terpenoid backbone biosynthesis: 11, 11
- Methane metabolism: 11, 16
- Lysine biosynthesis: 11, 24
- Folate biosynthesis: 11, 12
- Vitamin B6 metabolism: 10, 4
- Riboflavin metabolism: 10, 14
- Phenylalanine metabolism: 9, 28
- Pyruvate metabolism: 9, 18
- Glutathione metabolism: 9, 10
- Selenocompound metabolism: 9, 30
- Drug metabolism - other enzymes: 9, 11
- Pentose and glucuronate interconversions: 8, 10
- Butanoate metabolism: 8, 11
- Glyoxylate and dicarboxylate metabolism: 8, 13
- Thiamine metabolism: 7, 7
- Histidine metabolism: 7, 11
- Valine, leucine and isoleucine degradation: 7, 3
- Biotin metabolism: 7, 10
- Tryptophan metabolism: 7, 9
- Glycerolipid metabolism: 6, 9
- Streptomycin biosynthesis: 6, 22
- Nitrogen metabolism: 6, 17
- Peptidoglycan biosynthesis: 6, 9
- Aminobenzoate degradation: 6, 9
- Lysine degradation: 6, 7
- Sulfur metabolism: 5, 6
- Cyanoamino acid metabolism: 5, 6
- Steroid hormone biosynthesis: 5, 6
- Fatty Acid Degradation: 4, 9
- D-Glutamine and D-glutamate metabolism: 4, 7
- Phosphonate and phosphinate metabolism: 4, 6
- Styrene degradation: 4, 8
- Benzoate degradation: 4, 5
- Primary bile acid biosynthesis: 4, 1
- Citrate cycle (TCA cycle): 3, 15
- phytyl diphosphate biosynthesis: 3, 1
- Monoterpenoid biosynthesis: 3, 1
- Taurine and hypotaurine metabolism: 3, 8
- C5-Branched dibasic acid metabolism: 3, 4
- Inositol phosphate metabolism: 3, 3
- Valine, leucine and isoleucine biosynthesis: 2, 2
- Arachidonic acid metabolism: 2, 2
- D-Alanine metabolism: 2, 4
- Carbon fixation in photosynthetic organisms: 2, 6
- Biosynthesis of vancomycin group antibiotics: 2, 2
- Polyketide sugar unit biosynthesis: 2, 2
- molybdenum cofactor biosynthesis: 2, 3
- Synthesis and degradation of ketone bodies: 2, 2
- Chloroalkane and chloroalkene degradation: 2, 6
- Ascorbate and aldarate metabolism: 2, 7
- Limonene and pinene degradation: 2, 3
- Sphingolipid metabolism: 2, 6
- dTDP-3-acetamido-alpha-D-fucose biosynthesis: 2, 2
- Carbon fixation pathways in prokaryotes: 2, 2
- Caprolactam degradation: 2, 3
- Butirosin and neomycin biosynthesis: 2, 6
- Aminoacyl-tRNA biosynthesis: 2, 3
- Tyrosine metabolism: 2, 3
- Phenylpropanoid biosynthesis: 2, 2
- Naphthalene degradation: 2, 2
- pyoverdine I biosynthesis: 2, 0
- Kdo transfer to lipid IVA III (Chlamydia): 1, 4
- Biosynthesis of type II polyketide products: 1, 1
- Fatty acid elongation: 1, 2
- fatty acid beta-oxidation II (peroxisome): 1, 4
- Biosynthesis of unsaturated fatty acids: 1, 2
- citrate lyase activation: 1, 2
- Biosynthesis of ansamycins: 1, 3
- glycerol degradation V: 1, 9
- superpathway of (Kdo)2-lipid A biosynthesis: 1, 2
- Chlorocyclohexane and chlorobenzene degradation: 1, 1
- Glycosphingolipid biosynthesis - ganglio series: 1, 1
- cyanate degradation: 1, 2
- N-Glycan biosynthesis: 1, 2
- Lipoic acid metabolism: 1, 1
- S-methyl-5'-thioadenosine degradation III: 1, 5
- Steroid degradation: 1, 1
- acetyl-CoA fermentation to butanoate II: 1, 2
- trehalose degradation I (low osmolarity): 1, 2
- Xylene degradation: 1, 1
- beta-Alanine metabolism: 1, 1
- Ether lipid metabolism: 1, 1
- Geraniol degradation: 1, 1
- ribose phosphorylation: 1, 1
- Penicillin and cephalosporin biosynthesis: 1, 2
- L-lysine biosynthesis I: 1, 0
- iron reduction and absorption: 1, 0
- nitrite-dependent anaerobic methane oxidation: 1, 0
- nitrate reduction V (assimilatory): 1, 0
- superpathway of fatty acid biosynthesis initiation (E. coli): 1, 0

Biomass reaction Biomass Reaction: 0.4 Protein biosynthesis + 0.15 RNA transcription + 0.05 DNA replication + 0.05 Lipid + 0.2 Cofactor Pool + 20 H2O + 20 ATP => Biomass + 20 ADP + 20 Phosphate